One subsystem of Lactobacillus plantarum strain Nizo2260 (Tjmoutinho/Lactobacillus), a genome-scale metabolic model of Lactiplantibacillus plantarum: 14 reactions and 19 genes.
The model file names no subsystems; reactions are grouped by the subsystem or pathway that their identifiers have in BiGG, VMH, KEGG or MetaCyc, so a group may be only a fragment of its pathway.

reaction | equation | compartment | EC | gene rule | PMID
Succinate-semialdehyde:NADP+ oxidoreductase | H2O + NADP + 4-Oxobutanoate => NADPH + Succinate + 2 H+ | cytosol | 1.2.1.16, 1.2.1.79 | 1590_._235_._peg_._1284 | -
N-Acetyl-L-aspartate amidohydrolase | H2O + N-Acetyl-L-aspartate <=> Acetate + L-Aspartate | cytosol | 3.5.1.15 | 1590_._235_._peg_._2345 | -
L-aspartate:L-glutamine amido-ligase (AMP-forming) | H2O + ATP + L-Aspartate + L-Glutamine => PPi + AMP + L-Glutamate + 2 H+ + L-Asparagine | cytosol | 6.3.5.4 | 1590_._235_._peg_._3196 | -
L-Glutamate:ammonia ligase (ADP-forming) | ATP + NH3 + L-Glutamate => ADP + Phosphate + L-Glutamine + H+ | cytosol | 6.3.1.2 | 1590_._235_._peg_._209 | -
L-Glutamate:NADP+ oxidoreductase (deaminating) | H2O + NADP + L-Glutamate <=> NADPH + NH3 + 2-Oxoglutarate + H+ | cytosol | 1.4.1.3, 1.4.1.4 | 1590_._235_._peg_._526 | -
L-Aspartate:2-oxoglutarate aminotransferase | 2-Oxoglutarate + L-Aspartate <=> L-Glutamate + Oxaloacetate | cytosol | 2.6.1.1 | 1590_._235_._peg_._1554 or 1590_._235_._peg_._2400 or 1590_._235_._peg_._2401 or 1590_._235_._peg_._336 or 1590_._235_._peg_._338 or 1590_._235_._peg_._64 or 1590_._235_._peg_._866 | -
L-glutamate 1-carboxy-lyase (4-aminobutanoate-forming) | L-Glutamate + H+ => CO2 + GABA | cytosol | 4.1.1.15 | 1590_._235_._peg_._2654 | -
L-Asparagine amidohydrolase | H2O + L-Asparagine => NH3 + L-Aspartate | cytosol | 3.5.1.1, 3.5.1.38 | 1590_._235_._peg_._2445 | -
L-Aspartate:ammonia ligase (AMP-forming) | ATP + NH3 + L-Aspartate => PPi + AMP + 2 H+ + L-Asparagine | cytosol | 6.3.1.1, 6.3.5.4 | 1590_._235_._peg_._3217 | -
L-Citrulline:L-aspartate ligase (AMP-forming) | ATP + L-Aspartate + Citrulline <=> PPi + AMP + 2 H+ + L-Argininosuccinate | cytosol | 6.3.4.5 | 1590_._235_._peg_._2861 | -
2-(Nomega-L-arginino)succinate arginine-lyase (fumarate-forming) | L-Argininosuccinate <=> L-Arginine + Fumarate | cytosol | 4.3.2.1 | 1590_._235_._peg_._2862 | -
L-Aspartate ammonia-lyase | L-Aspartate <=> NH3 + Fumarate | cytosol | 3.5.1.38, 4.3.1.1 | 1590_._235_._peg_._1509 | -
Succinate-semialdehyde:NAD+ oxidoreductase | H2O + NAD + 4-Oxobutanoate => NADH + Succinate + 2 H+ | cytosol | 1.2.1.16, 1.2.1.24 | 1590_._235_._peg_._1284 | -
Carbon-dioxide:ammonia ligase (ADP-forming,carbamate-phosphorylating) | H2O + 2 ATP + CO2 + NH3 <=> 2 ADP + Phosphate + 3 H+ + Carbamoylphosphate | cytosol | 6.3.4.16, 6.3.4.16- | 1590_._235_._peg_._2957 | -

Subsystem: Alanine, aspartate and glutamate metabolism